One subsystem of Path2Models BMID000000142640, a genome-scale metabolic model of Helicobacter pylori (strain 908): 5 reactions and 5 genes.
The model assigns no subsystems; reactions are grouped by the KEGG pathway of their KEGG reaction, so a group may be only a fragment of its pathway. Arrows are two-way because the pipeline did not curate directions.

1. Hydrogen selenide:NADP+ oxidoreductase, EC 1.8.1.2, 1.8.1.9
   2 H(+) + 3 H2O + 3 NADP(+) + hydrogen selenide <=> 5 H(+) + selenous acid + 3 NADPH  (intracellular)
   Genes: hp908_0841 or hp908_1162

2. Selenomethionine:tRNAMet ligase (AMP-forming), EC 6.1.1.10
   diphosphate(3-) + AMP + Sem-tRNA(Met) <=> L-selenomethionine + ATP + tRNA(Met)  (intracellular)
   Genes: hp908_1027

3. selenophosphate:L-seryl-tRNASec selenium transferase, EC 2.9.1.1
   H(+) + phosphate + L-selenocysteinyl-tRNA(Sec) <=> selenophosphate + L-seryl-tRNA(Sec)  (intracellular)
   Genes: hp908_1499

4. Selenocystathionine L-homocysteine-lyase (deaminating), EC 4.4.1.8
   2 H(+) + NH4(+) + pyruvate + selenohomocysteine <=> 2 H(+) + L-selenocystathionine + H2O  (intracellular)
   Genes: hp908_0116

5. methaneselenol:NADP+ oxidoreductase, EC 1.8.1.9
   2 H2O + 2 NADP(+) + methylselenol <=> 2 H(+) + Methylselenic acid + 2 NADPH  (intracellular)
   Genes: hp908_0841 or hp908_1162

Subsystem: Selenocompound metabolism